Andres (Talon-Jost/SynCom): Calvin-Benson-Bassham cycle
Organism: an organism or community that the file does not name
23 reactions and 8 genes.

1. D-Fructose-1,6-bisphosphate 1-phosphohydrolase (rxn00549_c0), EC 3.1.3.11
   H2O + D-fructose-1,6-bisphosphate → Phosphate + D-fructose-6-phosphate  (cytosol)
   Genes: gnl_DSMZ_unitig_0_quiver_consensus_471083_472090

2. D-Fructose 6-phosphate:D-glyceraldehyde-3-phosphate glycolaldehyde transferase (rxn00785_c0), EC 2.2.1.1
   D-fructose-6-phosphate + Glyceraldehyde3-phosphate ⇌ D-Xylulose5-phosphate + D-Erythrose4-phosphate  (cytosol)
   Genes: gnl_DSMZ_unitig_0_quiver_consensus_6554362_6552404

3. D-Ribulose-5-phosphate 3-epimerase (rxn01116_c0), EC 5.1.3.1
   D-Ribulose5-phosphate ⇌ D-Xylulose5-phosphate  (cytosol)
   Genes: gnl_DSMZ_unitig_0_quiver_consensus_6372109_6371453

4. Sedoheptulose-7-phosphate:D-glyceraldehyde-3-phosphate glycolaldehyde transferase (rxn01200_c0), EC 2.2.1.1
   Glyceraldehyde3-phosphate + Sedoheptulose7-phosphate ⇌ ribose-5-phosphate + D-Xylulose5-phosphate  (cytosol)
   Genes: gnl_DSMZ_unitig_0_quiver_consensus_6554362_6552404

5. D-ribose-5-phosphate aldose-ketose-isomerase (rxn00777_c0), EC 5.3.1.6
   ribose-5-phosphate ⇌ D-Ribulose5-phosphate  (cytosol)
   Genes: gnl_DSMZ_unitig_0_quiver_consensus_6675029_6675691

6. D-ribose-5-phosphate aldose-ketose-isomerase (rxn15114_c0), EC 5.3.1.6
   alpha-D-Ribose 5-phosphate ⇌ D-Ribulose5-phosphate  (cytosol)
   Genes: gnl_DSMZ_unitig_0_quiver_consensus_6675029_6675691

7. sedoheptulose-7-phosphate:D-glyceraldehyde-3-phosphate glycolaldehydetransferase (rxn04443_c0), EC 2.2.1.1
   ribose-5-phosphate + Aminofructose 6-phosphate ⇌ Sedoheptulose7-phosphate + Iminoerythrose 4-phosphate  (cytosol)
   Genes: gnl_DSMZ_unitig_0_quiver_consensus_6554362_6552404

8. D-Sedoheptulose-7-phosphate:thiamin diphosphate glycolaldehydetransferase (rxn04678_c0), EC 2.2.1.1
   TPP + Sedoheptulose7-phosphate ⇌ ribose-5-phosphate + 2-(1,2-Dihydroxyethyl)-TPP  (cytosol)
   Genes: gnl_DSMZ_unitig_0_quiver_consensus_6554362_6552404

9. D-xylulose-5-phosphate:thiamin diphosphate glycolaldehydetransferase (rxn04676_c0), EC 2.2.1.1
   TPP + D-Xylulose5-phosphate ⇌ Glyceraldehyde3-phosphate + 2-(1,2-Dihydroxyethyl)-TPP  (cytosol)
   Genes: gnl_DSMZ_unitig_0_quiver_consensus_6554362_6552404

10. D-glyceraldehyde-3-phosphate aldose-ketose-isomerase (rxn00747_c0), EC 5.3.1.1
   Glyceraldehyde3-phosphate ⇌ Glycerone-phosphate  (cytosol)
   Genes: gnl_DSMZ_unitig_0_quiver_consensus_938659_939411

11. D-fructose-1,6-bisphosphate D-glyceraldehyde-3-phosphate-lyase (glycerone-phosphate-forming) (rxn00786_c0), EC 4.1.2.13, 4.1.2.7
   D-fructose-1,6-bisphosphate ⇌ Glycerone-phosphate + Glyceraldehyde3-phosphate  (cytosol)
   Genes: gnl_DSMZ_unitig_0_quiver_consensus_6549105_6548059

12. Sedoheptulose 1,7-bisphosphate D-glyceraldehyde-3-phosphate-lyase (rxn01334_c0), EC 4.1.2.13, 4.1.2.7
   Sedoheptulose 1,7-bisphosphate ⇌ Glycerone-phosphate + D-Erythrose4-phosphate  (cytosol)
   Genes: gnl_DSMZ_unitig_0_quiver_consensus_6549105_6548059

13. D-Fructose 1-phosphate D-glyceraldehyde-3-phosphate-lyase (rxn01870_c0), EC 4.1.2.13, 4.1.2.7
   D-fructose-1-phosphate ⇌ Glycerone-phosphate + D-Glyceraldehyde  (cytosol)
   Genes: gnl_DSMZ_unitig_0_quiver_consensus_6549105_6548059

14. beta-D-fructose-1,6-bisphosphate D-glyceraldehyde-3-phosphate-lyase (glycerone-phosphate-forming) (rxn15116_c0), EC 4.1.2.13, 4.1.2.7
   1,6-di-O-phosphonato-beta-D-fructofuranose ⇌ Glycerone-phosphate + Glyceraldehyde3-phosphate  (cytosol)
   Genes: gnl_DSMZ_unitig_0_quiver_consensus_6549105_6548059

15. Sedoheptulose-7-phosphate:D-glyceraldehyde-3-phosphate glycolaldehyde transferase (rxn15228_c0), EC 2.2.1.1
   Glyceraldehyde3-phosphate + Sedoheptulose7-phosphate ⇌ D-Xylulose5-phosphate + alpha-D-Ribose 5-phosphate  (cytosol)
   Genes: gnl_DSMZ_unitig_0_quiver_consensus_6554362_6552404

16. beta-D-Fructose 6-phosphate:D-glyceraldehyde-3-phosphate glycolaldehyde transferase (rxn15271_c0), EC 2.2.1.1
   Glyceraldehyde3-phosphate + 6-O-phosphonato-beta-D-fructofuranose ⇌ D-Xylulose5-phosphate + D-Erythrose4-phosphate  (cytosol)
   Genes: gnl_DSMZ_unitig_0_quiver_consensus_6554362_6552404

17. sedoheptulose-7-phosphate:D-glyceraldehyde-3-phosphate glycolaldehydetransferase (rxn15630_c0), EC 2.2.1.1
   Aminofructose 6-phosphate + alpha-D-Ribose 5-phosphate ⇌ Sedoheptulose7-phosphate + Iminoerythrose 4-phosphate  (cytosol)
   Genes: gnl_DSMZ_unitig_0_quiver_consensus_6554362_6552404

18. D-Sedoheptulose-7-phosphate:thiamin diphosphate glycolaldehydetransferase (rxn15640_c0), EC 2.2.1.1
   TPP + Sedoheptulose7-phosphate ⇌ 2-(1,2-Dihydroxyethyl)-TPP + alpha-D-Ribose 5-phosphate  (cytosol)
   Genes: gnl_DSMZ_unitig_0_quiver_consensus_6554362_6552404

19. ATP:3-phospho-D-glycerate 1-phosphotransferase (rxn01100_c0), EC 2.7.2.3
   ATP + 3-Phosphoglycerate ⇌ ADP + 1,3-Bisphospho-D-glycerate  (cytosol)
   Genes: gnl_DSMZ_unitig_0_quiver_consensus_6551165_6550011

20. D-Glyceraldehyde-3-phosphate:NADP+ oxidoreductase(phosphorylating) (rxn00782_c0), EC 1.2.1.13
   H+ + NADPH + 1,3-Bisphospho-D-glycerate → Phosphate + NADP + Glyceraldehyde3-phosphate  (cytosol)
   Genes: gnl_DSMZ_unitig_0_quiver_consensus_2143366_2144766

21. beta-D-Fructose 1,6-bisphosphate 1-phosphohydrolase (rxn15494_c0), EC 3.1.3.11
   H2O + 1,6-di-O-phosphonato-beta-D-fructofuranose → Phosphate + 6-O-phosphonato-beta-D-fructofuranose  (cytosol)
   Genes: gnl_DSMZ_unitig_0_quiver_consensus_471083_472090

22. Fructose-bisphosphatase (rxn33589_c0), EC 3.1.3.11
   H2O + 1,6-di-O-phosphonato-beta-D-fructofuranose → Phosphate + D-fructose-6-phosphate  (cytosol)
   Genes: gnl_DSMZ_unitig_0_quiver_consensus_471083_472090

23. Ribulose Phosphate 3 Epimerase (rxn33862_c0), EC 5.1.3.1
   L-ribulose-5-phosphate ⇌ L-Xylulose 5-phosphate  (cytosol)
   Genes: gnl_DSMZ_unitig_0_quiver_consensus_6372109_6371453